De Novo Triacylglycerol Biosynthesis TG(21:0/i-17:0/14:0) (PW162694)

Organism: Bos taurus
Category: Metabolic
Propagated by homology from PW036713

Summary:
A triglyceride (TG, triacylglycerol, TAG, or triacylglyceride) is an ester derived from glycerol and three fatty acids. Triglycerides are the main constituents of body fat in humans and other animals, as well as vegetable fat. They are also present in the blood to enable the bidirectional transference of adipose fat and blood glucose from the liver, and are a major component of human skin oils. (Wikipedia) De novo biosynthesis of triglycerides is also known as the phosphatidic acid pathway, and it is mainly associated with the liver and adipose tissue. All membrane-localized enzymes are coloured dark green in the image. First, dihydroxyacetone phosphate (or glycerone phosphate) from glycolysis is used by the cytosolic enzyme glycerol-3-phosphate dehydrogenase [NAD(+)] to synthesize sn-glycerol 3-phosphate. Second, the mitochondrial outer membrane enzyme glycerol-3-phosphate acyltransferase esterifies an acyl-group to the sn-1 position of sn-glycerol 3-phosphate to form 1-acyl-sn-glycerol 3-phosphate (lysophosphatidic acid or LPA). The next three steps are localized to the endoplasmic reticulum membrane. The enzyme 1-acyl-sn-glycerol-3-phosphate acyltransferase converts LPA into phosphatidic acid (1,2-diacyl-sn-glycerol 3-phosphate) by esterifying an acyl-group to the sn-2 position of the glycerol backbone. Next, magnesium-dependent phosphatidate phosphatase catalyzes the conversion of phosphatidic acid into diacylglycerol. Last, the enzyme diacylglycerol O-acyltransferase synthesizes triacylglycerol from diacylglycerol and a fatty acyl-CoA.

Proteins:
Glycerol-3-phosphate dehydrogenase [NAD(+)], cytoplasmic (GPD1, Q5EA88)

Metabolites:
Coenzyme A; DG(21:0/i-17:0/0:0); Dihydroxyacetone phosphate; Glycerol 3-phosphate; Heneicosanoyl-CoA; Hydrogen Ion; Isoheptadecanoyl-CoA; LysoPA(21:0/0:0); NAD; NADH; PA(21:0/i-17:0); Phosphate; Tetradecanoyl-CoA ; TG(21:0/i-17:0/14:0); Water

Reactions among these elements:
1. Dihydroxyacetone phosphate + NADH => Glycerol 3-phosphate + NAD; catalyst: Glycerol-3-phosphate dehydrogenase [NAD(+)], cytoplasmic (GPD1)
2. Heneicosanoyl-CoA + Glycerol 3-phosphate => Coenzyme A + LysoPA(21:0/0:0); catalyst: Glycerol-3-phosphate acyltransferase (GNPAT)
3. LysoPA(21:0/0:0) + Isoheptadecanoyl-CoA => Coenzyme A + PA(21:0/i-17:0); catalyst: 1-Acyl-sn-glycerol-3-phosphate acyltransferase (AGPAT1)
4. PA(21:0/i-17:0) + Water => DG(21:0/i-17:0/0:0) + Phosphate; catalyst: Phosphatidate phosphatase
5. DG(21:0/i-17:0/0:0) + Tetradecanoyl-CoA  => TG(21:0/i-17:0/14:0) + Coenzyme A; catalyst: Diacylglycerol O-acyltransferase